chitin degradation I (archaea) in an organism or community that the file does not name
Subsystem of HS (PaulineGHG/aucomana), a genome-scale metabolic model of an organism or community that the file does not name. It holds 3 reactions and 4 genes.

reaction | equation | compartment | EC | gene rule | PMID
bifunctional chitinase/lysozyme | chitin + H2O => 2 a chitodextrin | cytosol | - | (EcHS_A1734) or (EcHS_A3533) | -
bifunctional chitinase/lysozyme | a chitodextrin + H2O => N,N'-diacetylchitobiose | cytosol | - | EcHS_A3533 | -
glucosamine-6-phosphate isomerase | α-D-glucosamine 6-phosphate + H2O <=> β-D-fructofuranose 6-phosphate + ammonium | cytosol | - | (EcHS_A0722) or (EcHS_A3932) | -